AGORA2 Escherichia coli KTE53: Glycolysis/gluconeogenesis
Organism: Escherichia coli KTE53
38 reactions and 70 genes.

1. 6-phospho-beta-glucosidase (6PHBG), EC 3.2.1.86
   Water + Salicin 6-phosphate => 2-(Hydroxymethyl)phenol + D-Glucose 6-phosphate  (cytosol)
   Genes: WP_001350137.1 or WP_000012597.1 or A1SE_RS00175 or WP_000078752.1 or A1SE_RS05330 or A1SE_RS12445 or WP_000643258.1

2. alpha-D-Glucose 6-phosphate ketol-isomerase (G6PI), EC 5.3.1.9
   D-Glucose 6-phosphate <=> beta-D-glucose 6-phosphate  (cytosol)
   Genes: A1SE_RS23830 or WP_000789981.1

3. beta-D-Glucose 6-phosphate ketol-isomerase (G6PI3), EC 5.3.1.9
   beta-D-glucose 6-phosphate <=> D-Fructose 6-phosphate  (cytosol)
   Genes: A1SE_RS23830 or WP_000789981.1

4. Phosphofructokinase (PFK), EC 2.7.1.11
   ATP + D-Fructose 6-phosphate => ADP + D-Fructose 1,6-bisphosphate + proton  (cytosol)
   Genes: 1182660.3.2366_23.peg or 1182660.3.4973_22.peg

5. Fructose-Bisphosphate Aldolase (FBA), EC 4.1.2.13
   D-Fructose 1,6-bisphosphate <=> Dihydroxyacetone phosphate + Glyceraldehyde 3-phosphate  (cytosol)
   Genes: 1182660.3.2834_4.peg or 1182660.3.3659_5.peg or 1182660.3.4466_5.peg

6. Triose-Phosphate Isomerase (TPI), EC 5.3.1.1
   Dihydroxyacetone phosphate <=> Glyceraldehyde 3-phosphate  (cytosol)
   Genes: 1182660.3.4976_45.peg

7. Glyceraldehyde-3-Phosphate Dehydrogenase (GAPD), EC 1.2.1.12, 1.2.1.59
   Glyceraldehyde 3-phosphate + Nicotinamide adenine dinucleotide + hydrogenphosphate <=> 3-Phospho-D-glyceroyl phosphate + proton + Nicotinamide adenine dinucleotide - reduced  (cytosol)
   Genes: 1182660.3.2034_11.peg

8. Acylphosphatase (ACYP), EC 3.6.1.7
   3-Phospho-D-glyceroyl phosphate + Water => 3-Phospho-D-glycerate + proton + hydrogenphosphate  (cytosol)
   Genes: A1SE_RS15045

9. Phosphoglycerate Kinase (PGK), EC 2.7.2.3
   3-Phospho-D-glycerate + ATP <=> 3-Phospho-D-glyceroyl phosphate + ADP  (cytosol)
   Genes: 1182660.3.3660_30.peg

10. Diphosphoglyceromutase (DPGM), EC 5.4.2.4
   3-Phospho-D-glyceroyl phosphate <=> 2,3-bisphosphonato-D-glycerate(5-) + proton  (cytosol)
   Genes: A1SE_RS09395 or A1SE_RS09470

11. Phosphoglycerate Mutase (PGM), EC 5.4.2.1, 5.4.2.11, 5.4.2.12
   D-Glycerate 2-phosphate <=> 3-Phospho-D-glycerate  (cytosol)
   Genes: 1182660.3.1143_33.peg or 1182660.3.448_33.peg

12. Fructose-Bisphosphatase (FBP), EC 3.1.3.11
   D-Fructose 1,6-bisphosphate + Water => D-Fructose 6-phosphate + hydrogenphosphate  (cytosol)
   Genes: 1182660.3.267_8.peg or 1182660.3.3669_10.peg or 1182660.3.4982_10.peg

13. Glucose-6-Phosphate Isomerase (PGI), EC 5.3.1.9
   D-Glucose 6-phosphate <=> D-Fructose 6-phosphate  (cytosol)
   Genes: 1182660.3.24_27.peg

14. phosphoglucomutase (PGMT2), EC 5.4.2.2
   beta D-Glucose 1-phosphate <=> beta-D-glucose 6-phosphate  (cytosol)
   Genes: (WP_000775772.1 or A1SE_RS13165) or (A1SE_RS13165 or WP_000775772.1)

15. Phosphoglucomutase (PGMT), EC 5.4.2.2, 5.4.2.5, 5.4.2.8
   D-Glucose 1-phosphate <=> D-Glucose 6-phosphate  (cytosol)
   Genes: A1SE_RS17430 or (WP_000775772.1 or A1SE_RS13165)

16. Salicin 6 phosphate glucohydrolase (6PHBG2), EC 3.2.1.86
   Water + Salicin 6-phosphate => 2-(Hydroxymethyl)phenol + beta-D-glucose 6-phosphate  (cytosol)
   Genes: (WP_000012597.1 or WP_001350137.1 or A1SE_RS00175 or WP_000078752.1 or WP_000643258.1 or A1SE_RS05330 or A1SE_RS12445) or (WP_000643258.1 or A1SE_RS05330 or A1SE_RS12445 or WP_000012597.1 or WP_001350137.1 or WP_000078752.1 or A1SE_RS00175)

17. Arbutin 6-phosphate glucohydrolase (AB6PGH), EC 3.2.1.86
   Arbutin 6-phosphate + Water => D-Glucose 6-phosphate + Hydroquinone  (cytosol)
   Genes: A1SE_RS05330 or A1SE_RS12445 or WP_000643258.1 or WP_000012597.1 or WP_001350137.1 or A1SE_RS00175 or WP_000078752.1

18. Arbutin 6-phosphate glucohydrolase (AB6PGH2), EC 3.2.1.86
   Arbutin 6-phosphate + Water => beta-D-glucose 6-phosphate + Hydroquinone  (cytosol)
   Genes: (WP_000078752.1 or A1SE_RS00175 or WP_001350137.1 or WP_000012597.1 or A1SE_RS12445 or A1SE_RS05330 or WP_000643258.1) or (WP_001350137.1 or WP_000012597.1 or WP_000078752.1 or A1SE_RS00175 or WP_000643258.1 or A1SE_RS05330 or A1SE_RS12445)

19. alpha-D-Hexose 1-phosphate 1,6-phosphomutase (AHPPM)
   alpha-D-Hexose 1-phosphate <=> alpha-D-Hexose 6-phosphate  (cytosol)
   Genes: WP_000775772.1 or A1SE_RS13165

20. alcohol dehydrogenase (ethanol) (ALCD2x), EC 1.1.1.1, 1.1.1.71
   Ethanol + Nicotinamide adenine dinucleotide <=> Acetaldehyde + proton + Nicotinamide adenine dinucleotide - reduced  (cytosol)
   Genes: (A1SE_RS01030 or A1SE_RS22510 or WP_001528388.1 or A1SE_RS17490 or A1SE_RS12645 or A1SE_RS20145 or WP_000234746.1 or A1SE_RS13535 or A1SE_RS18905 or WP_000737369.1) or (WP_000234746.1 or A1SE_RS20145 or A1SE_RS17490 or WP_001528388.1 or A1SE_RS12645 or A1SE_RS22510 or A1SE_RS01030 or WP_000737369.1 or A1SE_RS18905 or A1SE_RS13535)

21. Aldehyde Dehydrogenase (Acetaldehyde, NAD) (ALDD2x), EC 1.2.1.3, 1.2.1.5
   Acetaldehyde + Water + Nicotinamide adenine dinucleotide => Acetate + 2 proton + Nicotinamide adenine dinucleotide - reduced  (cytosol)
   Genes: WP_000153502.1 or WP_000183973.1 or WP_000115964.1

22. Acetyl Coenzyme A Synthetase (ACS), EC 6.2.1.1
   Acetate + ATP + Coenzyme A => Acetyl-CoA + AMP + Diphosphate  (cytosol)
   Genes: WP_000078223.1 or A1SE_RS23535

23. pyruvate dehydrogenase (dihydrolipoamide) reversible (PDHbr), EC 2.3.1.12
   S-Acetyldihydrolipoamide + Coenzyme A <=> Acetyl-CoA + dihydrolipoamide  (cytosol)
   Genes: A1SE_RS21250

24. pyruvate dehydrogenase (dihydrolipoamide dehydrogenase) (PDHc), EC 1.8.1.4
   dihydrolipoamide + Nicotinamide adenine dinucleotide => proton + lipoamide + Nicotinamide adenine dinucleotide - reduced  (cytosol)
   Genes: A1SE_RS21245 or A1SE_RS23650 or A1SE_RS21245 or A1SE_RS19020

25. aldehyde dehydrogenase D glyceraldehyde NAD (ALDD8x)
   D-Glyceraldehyde + Water + Nicotinamide adenine dinucleotide => D-glycerate + 2 proton + Nicotinamide adenine dinucleotide - reduced  (cytosol)
   Genes: WP_000115964.1 or WP_000183973.1 or WP_000153502.1

26. 6-phospho-beta-glucosidase (BGLA1), EC 3.2.1.86
   6-Phospho-beta-D-glucosyl-(1,4)-D-glucose + Water => D-Glucose 6-phosphate + D-glucose  (cytosol)
   Genes: (WP_000078752.1 or A1SE_RS00175 or WP_001350137.1 or WP_000012597.1 or WP_000643258.1 or A1SE_RS12445 or A1SE_RS05330) or (WP_001350137.1 or WP_000012597.1 or WP_000078752.1 or A1SE_RS00175 or WP_000643258.1 or A1SE_RS05330 or A1SE_RS12445)

27. aldose 1-epimerase (glucose), reversible (GALM1r), EC 5.1.3.3
   beta D-glucose <=> D-glucose  (cytosol)
   Genes: (A1SE_RS17190 or A1SE_RS20130) or A1SE_RS17175

28. Hexokinase (D-Glucose:ATP) (HEX1), EC 2.7.1.1, 2.7.1.2
   ATP + D-glucose => ADP + D-Glucose 6-phosphate + proton  (cytosol)
   Genes: WP_000170355.1 or A1SE_RS07815

29. Enolase (ENO), EC 4.2.1.11
   D-Glycerate 2-phosphate <=> Water + Phosphoenolpyruvate  (cytosol)
   Genes: 1182660.3.3506_3.peg

30. Pyruvate Kinase (PYK), EC 2.7.1.40
   ADP + proton + Phosphoenolpyruvate => ATP + Pyruvate  (cytosol)
   Genes: 1182660.3.2316_36.peg or 1182660.3.2502_36.peg

31. L-Lactate Dehydrogenase (LDH_L), EC 1.1.1.27
   L-lactate + Nicotinamide adenine dinucleotide <=> proton + Nicotinamide adenine dinucleotide - reduced + Pyruvate  (cytosol)
   Genes: (A1SE_RS04605 or A1SE_RS00950) or (A1SE_RS00950 or A1SE_RS04605)

32. phosphoenolpyruvate synthase (PPS), EC 2.7.9.2
   ATP + Water + Pyruvate => AMP + 2 proton + Phosphoenolpyruvate + hydrogenphosphate  (cytosol)
   Genes: A1SE_RS11480 or WP_000069372.1

33. fructose-1-phosphate kinase (FRUK), EC 2.7.1.56
   ATP + D-Fructose 1-phosphate => ADP + D-Fructose 1,6-bisphosphate + proton  (cytosol)
   Genes: ((A1SE_RS08825 or WP_000091263.1) and unknown gene) or (A1SE_RS17185 or WP_000053414.1)

34. Glucose-1-phosphatase, irreversible (G1PPi)
   D-Glucose 1-phosphate + Water => D-glucose + hydrogenphosphate  (cytosol)
   Genes: A1SE_RS14920

35. glucose-1-phosphate adenylyltransferase (GLGC), EC 2.7.7.27
   ATP + D-Glucose 1-phosphate + proton => ADP alpha-D-glucoside(2-) + Diphosphate  (cytosol)
   Genes: unknown gene and (A1SE_RS01840 or WP_000253975.1)

36. ATPD-glucose 6-phosphotransferase (HEXb), EC 2.7.1.1
   ATP + beta D-glucose => ADP + beta-D-glucose 6-phosphate + proton  (cytosol)
   Genes: A1SE_RS07815 or WP_000170355.1

37. 3-Phospho-D-erythronate hydro-lyase (PEHL)
   3-Phospho-D-erythronate <=> Water + Phosphoenol-4-deoxy-3-tetrulosonate  (cytosol)
   Genes: WP_001255606.1 or A1SE_RS08360

38. Phosphofructokinase (PFK_2), EC 2.7.1.11
   ATP + D-Tagatose 6-phosphate => ADP + proton + D-Tagatose 1,6-biphosphate  (cytosol)
   Genes: ((WP_000091263.1 or A1SE_RS08825) and unknown gene) or A1SE_RS19965 or (A1SE_RS17185 or WP_000053414.1)